Cardiolipin Biosynthesis CL(8:0/i-13:0/i-15:0/i-18:0) (SMP0433038)

Organism: Mus musculus
Category: Metabolite Pathway / Metabolic

Summary:
Cardiolipin (CL) is an important component of the inner mitochondrial membrane where it constitutes about 20% of the total lipid composition. It is essential for the optimal function of numerous enzymes that are involved in mitochondrial energy metabolism (Wikipedia). Cardiolipin biosynthesis occurs mainly in the mitochondria, but there also exists an alternative synthesis route for CDP-diacylglycerol that takes place in the endoplasmic reticulum. This second route may supplement this pathway. All membrane-localized enzymes are coloured dark green in the image. First, dihydroxyacetone phosphate (or glycerone phosphate) from glycolysis is used by the cytosolic enzyme glycerol-3-phosphate dehydrogenase [NAD(+)] to synthesize sn-glycerol 3-phosphate. Second, the mitochondrial outer membrane enzyme glycerol-3-phosphate acyltransferase esterifies an acyl-group to the sn-1 position of sn-glycerol 3-phosphate to form 1-acyl-sn-glycerol 3-phosphate (lysophosphatidic acid or LPA). Third, the enzyme 1-acyl-sn-glycerol-3-phosphate acyltransferase converts LPA into phosphatidic acid (PA or 1,2-diacyl-sn-glycerol 3-phosphate) by esterifying an acyl-group to the sn-2 position of the glycerol backbone. PA is then transferred to the inner mitochondrial membrane to continue cardiolipin synthesis. Fourth, magnesium-dependent phosphatidate cytidylyltransferase catalyzes the conversion of PA into CDP-diacylglycerol. Fifth, CDP-diacylglycerol--glycerol-3-phosphate 3-phosphatidyltransferase synthesizes phosphatidylglycerophosphate (PGP). Sixth, phosphatidylglycerophosphatase and protein-tyrosine phosphatase dephosphorylates PGP to form phosphatidylglycerol (PG). Last, cardiolipin synthase catalyzes the synthesis of cardiolipin by transferring a phosphatidyl group from a second CDP-diacylglycerol to PG. It requires a divalent metal cation cofactor.

Reactions among these elements:
1. Dihydroxyacetone phosphate + NADH => Glycerol 3-phosphate + NAD; catalyst: Glycerol-3-phosphate dehydrogenase [NAD(+)], cytoplasmic (Gpd1)
2. Octanoyl-CoA + Glycerol 3-phosphate => Coenzyme A + LysoPA(8:0/0:0); catalyst: Glycerol-3-phosphate acyltransferase (Gpam)
3. LysoPA(8:0/0:0) + Isotridecanoyl-CoA => Coenzyme A + PA(8:0/i-13:0); catalyst: 1-Acyl-sn-glycerol-3-phosphate acyltransferase epsilon

Proteins:
Glycerol-3-phosphate dehydrogenase [NAD(+)], cytoplasmic (Gpd1, P13707); Glycerol-3-phosphate dehydrogenase [NAD(+)], cytoplasmic (Gpd1, Q5DTS5); 1-Acyl-sn-glycerol-3-phosphate acyltransferase epsilon (Agpat5, Q9D1E8); 1-acyl-sn-glycerol-3-phosphate acyltransferase epsilon (Agpat5, Q8CGN6); Phosphatidate cytidylyltransferase 2 (Cds2, Q99L43); Phosphatidate cytidylyltransferase 2 (Cds2, Q6NSU1); CDP-diacylglycerol--glycerol-3-phosphate 3-phosphatidyltransferase, mitochondrial (Pgs1, Q8BHF7); CDP-diacylglycerol--glycerol-3-phosphate 3-phosphatidyltransferase, mitochondrial (Pgs1, Q8R4R7); Phosphatidylglycerophosphatase and protein-tyrosine phosphatase 1 (Ptpmt1, Q66GT5); Phosphatidylglycerophosphatase and protein-tyrosine phosphatase 1 (Ptpmt1, Q9D622); Glycerol-3-phosphate acyltransferase; Cardiolipin synthase

Genes in the diagram:
Gpam, Crls1

Metabolites:
CDP-DG(i-15:0/i-18:0); Coenzyme A; Cytidine monophosphate; Cytidine triphosphate; Dihydroxyacetone phosphate; Glycerol 3-phosphate; Hydrogen Ion; Isotridecanoyl-CoA; LysoPA(8:0/0:0); NAD; NADH; Octanoyl-CoA; PA(8:0/i-13:0); PG(16:0/16:0); Phosphate; Pyrophosphate; Water

References:
PMID 3027100, PMID 3755721, PMID 3015943, PMID 1721057, PMID 16682971, PMID 16141072